# Cardiolipin Biosynthesis CL(i-12:0/i-12:0/15:0/a-17:0) (SMP0431026)

Organism: Mus musculus
Category: Metabolite Pathway / Metabolic

## Description
Cardiolipin (CL) is an important component of the inner mitochondrial membrane where it constitutes about 20% of the total lipid composition. It is essential for the optimal function of numerous enzymes that are involved in mitochondrial energy metabolism (Wikipedia). Cardiolipin biosynthesis occurs mainly in the mitochondria, but there also exists an alternative synthesis route for CDP-diacylglycerol that takes place in the endoplasmic reticulum. This second route may supplement this pathway. All membrane-localized enzymes are coloured dark green in the image. First, dihydroxyacetone phosphate (or glycerone phosphate) from glycolysis is used by the cytosolic enzyme glycerol-3-phosphate dehydrogenase [NAD(+)] to synthesize sn-glycerol 3-phosphate. Second, the mitochondrial outer membrane enzyme glycerol-3-phosphate acyltransferase esterifies an acyl-group to the sn-1 position of sn-glycerol 3-phosphate to form 1-acyl-sn-glycerol 3-phosphate (lysophosphatidic acid or LPA). Third, the enzyme 1-acyl-sn-glycerol-3-phosphate acyltransferase converts LPA into phosphatidic acid (PA or 1,2-diacyl-sn-glycerol 3-phosphate) by esterifying an acyl-group to the sn-2 position of the glycerol backbone. PA is then transferred to the inner mitochondrial membrane to continue cardiolipin synthesis. Fourth, magnesium-dependent phosphatidate cytidylyltransferase catalyzes the conversion of PA into CDP-diacylglycerol. Fifth, CDP-diacylglycerol--glycerol-3-phosphate 3-phosphatidyltransferase synthesizes phosphatidylglycerophosphate (PGP). Sixth, phosphatidylglycerophosphatase and protein-tyrosine phosphatase dephosphorylates PGP to form phosphatidylglycerol (PG). Last, cardiolipin synthase catalyzes the synthesis of cardiolipin by transferring a phosphatidyl group from a second CDP-diacylglycerol to PG. It requires a divalent metal cation cofactor.

## Reactions among these elements
1. Dihydroxyacetone phosphate + NADH => Glycerol 3-phosphate + NAD; catalysed by Glycerol-3-phosphate dehydrogenase [NAD(+)], cytoplasmic (Gpd1)
2. Isododecanoyl-CoA + Glycerol 3-phosphate => Coenzyme A + LysoPA(i-12:0/0:0); catalysed by Glycerol-3-phosphate acyltransferase
3. LysoPA(i-12:0/0:0) + Isododecanoyl-CoA => PA(i-12:0/i-12:0) + Coenzyme A; catalysed by 1-Acyl-sn-glycerol-3-phosphate acyltransferase epsilon
4. Cytidine triphosphate + PA(i-12:0/i-12:0) => Pyrophosphate + CDP-DG(i-12:0/i-12:0); catalysed by Phosphatidate cytidylyltransferase 2
5. CDP-DG(i-12:0/i-12:0) + Glycerol 3-phosphate => PGP(i-12:0/i-12:0) + Cytidine monophosphate; catalysed by CDP-diacylglycerol--glycerol-3-phosphate 3-phosphatidyltransferase, mitochondrial

## Proteins
Glycerol-3-phosphate dehydrogenase [NAD(+)], cytoplasmic (Gpd1, P13707); Glycerol-3-phosphate dehydrogenase [NAD(+)], cytoplasmic (Gpd1, Q5DTS5); 1-Acyl-sn-glycerol-3-phosphate acyltransferase epsilon (Agpat5, Q9D1E8); 1-acyl-sn-glycerol-3-phosphate acyltransferase epsilon (Agpat5, Q8CGN6); Phosphatidate cytidylyltransferase 2 (Cds2, Q99L43); Phosphatidate cytidylyltransferase 2 (Cds2, Q6NSU1); CDP-diacylglycerol--glycerol-3-phosphate 3-phosphatidyltransferase, mitochondrial (Pgs1, Q8BHF7); CDP-diacylglycerol--glycerol-3-phosphate 3-phosphatidyltransferase, mitochondrial (Pgs1, Q8R4R7); Phosphatidylglycerophosphatase and protein-tyrosine phosphatase 1 (Ptpmt1, Q66GT5); Phosphatidylglycerophosphatase and protein-tyrosine phosphatase 1 (Ptpmt1, Q9D622); Glycerol-3-phosphate acyltransferase; Cardiolipin synthase

## Genes in the diagram
Gpam, Crls1

## Metabolites
CDP-DG(i-12:0/i-12:0); Coenzyme A; Cytidine monophosphate; Cytidine triphosphate; Dihydroxyacetone phosphate; Glycerol 3-phosphate; Hydrogen Ion; Isododecanoyl-CoA; LysoPA(i-12:0/0:0); NAD; NADH; PA(i-12:0/i-12:0); PG(16:0/16:0); PGP(i-12:0/i-12:0); Phosphate; Pyrophosphate; Water

## References
PMID 3027100, PMID 3755721, PMID 3015943, PMID 1721057, PMID 16682971, PMID 16141072